One subsystem of KBase model GCF_000970045.1, a genome-scale metabolic model of Methanosarcina sp. MTP4: 9 reactions and 5 genes.
The model file names no subsystems; reactions are grouped by the subsystem or pathway that their identifiers have in BiGG, VMH, KEGG or MetaCyc, so a group may be only a fragment of its pathway.

reaction | equation | compartment | EC | gene rule | PMID
D-ribulose 5-phosphate formate-lyase (L-3,4-dihydroxybutan-2-one 4-phosphate-forming) | D-Ribulose5-phosphate -> Formate + H+ + 3-4-dihydroxy-2-butanone4-phosphate | cytosol | 4.1.99.12 | ribB [MSMTP_RS15845] | -
5-amino-6-(D-ribitylamino)uracil butanedionetransferase | 4--1-D-Ribitylamino-5-aminouracil + 3-4-dihydroxy-2-butanone4-phosphate <-> 2 H2O + Phosphate + H+ + 6-7-Dimethyl-8--1-D-ribityllumazine | cytosol | 2.5.1.78 | ribH [MSMTP_RS05850] | -
6,7-Dimethyl-8-(1-D-ribityl)lumazine:6,7-dimethyl-8-(1-D-ribityl)lumazine 2,3-butanediyltransferase | H+ + 2 6-7-Dimethyl-8--1-D-ribityllumazine -> Riboflavin + 4--1-D-Ribitylamino-5-aminouracil | cytosol | 2.5.1.9 | ribC [MSMTP_RS05845] | -
ATP:riboflavin 5'-phosphotransferase | ATP + Riboflavin -> ADP + FMN + H+ | cytosol | 2.7.1.26 | - | -
ATP:FMN adenylyltransferase | ATP + FMN -> PPi + FAD | cytosol | 2.7.7.2 | - | -
5-amino-6-(5-phosphoribitylamino)uracil:NADP+ 1'-oxidoreductase | NADP + 5-Amino-6--5-phosphoribitylaminouracil <-> NADPH + H+ + 5-Amino-6--5-phosphoribosylaminouracil | cytosol | 1.1.1.193 | MSMTP_RS01540 and MSMTP_RS02800 | -
pyrimidine phosphatase | H2O + 5-Amino-6--5-phosphoribitylaminouracil -> Phosphate + 4--1-D-Ribitylamino-5-aminouracil | cytosol | 3.1.3.-, 3.1.3.104 | - | -
GTP 7,8-8,9-dihydrolase (diphosphate-forming) | 3 H2O + GTP -> PPi + Formate + 3 H+ + 2,5-Diamino-6-(5'-phosphoribosylamino)-4-pyrimidineone | cytosol | 3.5.4.25 | - | -
2,5-Diamino-6-hydroxy-4-(5-phosphoribosylamino)-pyrimidine 2-aminohydrolase | H2O + H+ + 2,5-Diamino-6-(5'-phosphoribosylamino)-4-pyrimidineone -> NH3 + 5-Amino-6--5-phosphoribosylaminouracil | cytosol | 3.5.4.26 | MSMTP_RS01540 and MSMTP_RS02800 | -

Subsystem: Riboflavin metabolism